Cardiolipin Biosynthesis CL(i-13:0/21:0/21:0/23:0) (SMP0253066)

Organism: Homo sapiens
Category: Metabolite Pathway / Metabolic

Summary
Cardiolipin (CL) is an important component of the inner mitochondrial membrane where it constitutes about 20% of the total lipid composition. It is essential for the optimal function of numerous enzymes that are involved in mitochondrial energy metabolism (Wikipedia). Cardiolipin biosynthesis occurs mainly in the mitochondria, but there also exists an alternative synthesis route for CDP-diacylglycerol that takes place in the endoplasmic reticulum. This second route may supplement this pathway. All membrane-localized enzymes are coloured dark green in the image. First, dihydroxyacetone phosphate (or glycerone phosphate) from glycolysis is used by the cytosolic enzyme glycerol-3-phosphate dehydrogenase [NAD(+)] to synthesize sn-glycerol 3-phosphate. Second, the mitochondrial outer membrane enzyme glycerol-3-phosphate acyltransferase esterifies an acyl-group to the sn-1 position of sn-glycerol 3-phosphate to form 1-acyl-sn-glycerol 3-phosphate (lysophosphatidic acid or LPA). Third, the enzyme 1-acyl-sn-glycerol-3-phosphate acyltransferase converts LPA into phosphatidic acid (PA or 1,2-diacyl-sn-glycerol 3-phosphate) by esterifying an acyl-group to the sn-2 position of the glycerol backbone. PA is then transferred to the inner mitochondrial membrane to continue cardiolipin synthesis. Fourth, magnesium-dependent phosphatidate cytidylyltransferase catalyzes the conversion of PA into CDP-diacylglycerol. Fifth, CDP-diacylglycerol--glycerol-3-phosphate 3-phosphatidyltransferase synthesizes phosphatidylglycerophosphate (PGP). Sixth, phosphatidylglycerophosphatase and protein-tyrosine phosphatase dephosphorylates PGP to form phosphatidylglycerol (PG). Last, cardiolipin synthase catalyzes the synthesis of cardiolipin by transferring a phosphatidyl group from a second CDP-diacylglycerol to PG. It requires a divalent metal cation cofactor.

References
PMID 16678169, PMID 21173190, PMID 22409430, PMID 16460752, PMID 24549054, PMID 7772607, PMID 14702039, PMID 17974005